One subsystem of UTI89 (PaulineGHG/aucomana), a genome-scale metabolic model of an organism or community that the file does not name: 3 reactions and 8 genes.

1. dihydrolipoamide dehydrogenase
   2-oxoglutarate + a [2-oxoglutarate dehydrogenase E2 protein] N6-lipoyl-L-lysine + H+ → a [2-oxoglutarate dehydrogenase E2 protein] N6-S-succinyldihydrolipoyl-L-lysine + CO2  (cytosol)
   Genes: (UTI89_C0129 and UTI89_C4633) or (UTI89_C4632 and UTI89_C0722) or (UTI89_C0721 and UTI89_C4630) or (UTI89_C5027)

2. dihydrolipoamide dehydrogenase
   CoA + a [2-oxoglutarate dehydrogenase E2 protein] N6-S-succinyldihydrolipoyl-L-lysine → succinyl-CoA + a [2-oxoglutarate dehydrogenase E2 protein] N6-dihydrolipoyl-L-lysine  (cytosol)
   Genes: (UTI89_C0721 and UTI89_C4630) or (UTI89_C4632 and UTI89_C0722) or (UTI89_C4630) or (UTI89_C0129 and UTI89_C4633) or (UTI89_C5027)

3. 2-oxoglutarate dehydrogenase decarboxylase component
   a [2-oxoglutarate dehydrogenase E2 protein] N6-dihydrolipoyl-L-lysine + NAD+ → a [2-oxoglutarate dehydrogenase E2 protein] N6-lipoyl-L-lysine + NADH + H+  (cytosol)
   Genes: (UTI89_C0129 and UTI89_C4633) or (UTI89_C4632 and UTI89_C0722) or (UTI89_C0125) or (UTI89_C0721 and UTI89_C4630) or (UTI89_C4630) or (UTI89_C4633) or (UTI89_C5027)

Genes: UTI89_C0129, UTI89_C4633, UTI89_C4632, UTI89_C0722, UTI89_C0721, UTI89_C4630, UTI89_C5027, UTI89_C0125

Subsystem: 2-oxoglutarate decarboxylation to succinyl-CoA